Path2Models BMID000000142749: genome-scale metabolic model of Aciduliprofundum sp. (strain MAR08-339)
Generated automatically from KEGG and MetaCyc with the SuBliMinaL Toolbox for the Path2Models project (PMID 24180668). The file also holds 568 placeholder transport steps without genes, one for each metabolite, which are not listed.

The model has 443 reactions, 1078 metabolites and 288 genes. Metabolites by compartment: intracellular 523, extracellular 522, biomass 33.
The model assigns no subsystems; reactions are grouped by the KEGG pathway of their KEGG reaction, so a group may be only a fragment of its pathway. Arrows are two-way because the pipeline did not curate directions.

Subsystems (reactions, genes):
- Purine metabolism: 53, 57
- Pyrimidine metabolism: 40, 40
- Glycolysis / Gluconeogenesis: 36, 30
- Citrate cycle (TCA cycle): 23, 26
- Pyruvate metabolism: 21, 25
- Aminoacyl-tRNA biosynthesis: 21, 22
- Methane metabolism: 20, 26
- Pentose phosphate pathway: 20, 17
- Carbon fixation pathways in prokaryotes: 19, 38
- Arginine and proline metabolism: 19, 15
- Carbon fixation in photosynthetic organisms: 18, 15
- Alanine, aspartate and glutamate metabolism: 18, 17
- One carbon pool by folate: 15, 9
- Amino sugar and nucleotide sugar metabolism: 14, 12
- Cysteine and methionine metabolism: 14, 12
- Reactions with no subsystem: 13, 31
- Glycine, serine and threonine metabolism: 12, 14
- Glyoxylate and dicarboxylate metabolism: 12, 18
- Nicotinate and nicotinamide metabolism: 12, 7
- Folate biosynthesis: 12, 11
- Terpenoid backbone biosynthesis: 11, 8
- Ubiquinone and other terpenoid-quinone biosynthesis: 9, 5
- Fructose and mannose metabolism: 8, 5
- Valine, leucine and isoleucine degradation: 8, 17
- Fatty acid biosynthesis: 8, 3
- Riboflavin metabolism: 8, 6
- Propanoate metabolism: 7, 14
- Nitrogen metabolism: 7, 8
- Phenylalanine, tyrosine and tryptophan biosynthesis: 7, 2
- Glycerophospholipid metabolism: 7, 5
- Thiamine metabolism: 7, 6
- Starch and sucrose metabolism: 6, 6
- Tyrosine metabolism: 6, 4
- Pantothenate and CoA biosynthesis: 6, 4
- Butanoate metabolism: 5, 12
- Histidine metabolism: 5, 4
- Phenylalanine metabolism: 5, 3
- Biotin metabolism: 5, 5
- Inositol phosphate metabolism: 4, 2
- Galactose metabolism: 4, 5
- Glutathione metabolism: 4, 2
- Valine, leucine and isoleucine biosynthesis: 4, 3
- Lysine biosynthesis: 4, 4
- Isoquinoline alkaloid biosynthesis: 4, 3
- Streptomycin biosynthesis: 4, 6
- Glycerolipid metabolism: 4, 2
- Porphyrin and chlorophyll metabolism: 4, 3
- Fatty acid degradation: 3, 2
- D-Glutamine and D-glutamate metabolism: 3, 6
- Cyanoamino acid metabolism: 3, 4
- C5-Branched dibasic acid metabolism: 3, 5
- Tropane, piperidine and pyridine alkaloid biosynthesis: 3, 3
- Selenocompound metabolism: 3, 2
- Chloroalkane and chloroalkene degradation: 3, 2
- Phenylpropanoid biosynthesis: 3, 1
- N-Glycan biosynthesis: 3, 3
- Biosynthesis of unsaturated fatty acids: 2, 3
- Synthesis and degradation of ketone bodies: 2, 2
- Lysine degradation: 2, 2
- Tryptophan metabolism: 2, 2
- Sulfur metabolism: 2, 2
- Naphthalene degradation: 2, 1
- Vitamin B6 metabolism: 2, 3
- Lipoic acid metabolism: 2, 1
- Retinol metabolism: 2, 1
- Pentose and glucuronate interconversions: 1, 1
- Fatty acid elongation: 1, 1
- Benzoate degradation: 1, 1
- beta-Alanine metabolism: 1, 1
- Betalain biosynthesis: 1, 1
- Novobiocin biosynthesis: 1, 2
- Butirosin and neomycin biosynthesis: 1, 1
- Polyketide sugar unit biosynthesis: 1, 2
- Chlorocyclohexane and chlorobenzene degradation: 1, 1
- Taurine and hypotaurine metabolism: 1, 4
- Various types of N-glycan biosynthesis: 1, 1
- Biosynthesis of ansamycins: 1, 2
- Nitrotoluene degradation: 1, 7
- Aminobenzoate degradation: 1, 1

Biomass reaction BIOMASS_REACTION: glycine + L-tyrosine zwitterion + L-aspartate(1-) + L-lysinium(1+) + L-threonine zwitterion + L-isoleucine zwitterion + L-leucine zwitterion + L-valine zwitterion + L-argininium(1+) + L-asparagine zwitterion + glutamate(1-) + L-glutamine zwitterion + L-proline + L-histidine zwitterion + L-alanine zwitterion + L-serine + L-cysteine zwitterion + L-methionine zwitterion + L-phenylalanine + L-tryptophan zwitterion + AMP + GMP(3-) + CMP + UMP(2-) + dAMP + dGMP(2-) + dCMP(2-) + dTMP + glycogen + ATP => ADP + phosphate + biomass